Leucine Biosynthesis (SMP0644431)

Organism: Providencia rettgeri DSM 1131
Category: Metabolite Pathway / Metabolic
Propagated by homology from SMP0000831

Description:
Leucine biosynthesis involves a five-step conversion process starting with the valine precursor 2-keto-isovalerate interacting with acetyl-CoA and water through a 2-isopropylmalate synthase resulting in Coenzyme A, hydrogen Ion and 2-isopropylmalic acid. The latter compound reacts with isopropylmalate isomerase which dehydrates the compound resulting in a Isopropylmaleate. This compound reacts with water through a isopropylmalate isomerase resulting in 3-isopropylmalate. This compound interacts with a NAD-driven D-malate / 3-isopropylmalate dehydrogenase results in 2-isopropyl-3-oxosuccinate. This compound interacts spontaneously with hydrogen resulting in the release of carbon dioxide and ketoleucine. Ketoleucine interacts in a reversible reaction with L-glutamic acid through a branched-chain amino-acid aminotransferase resulting in Oxoglutaric acid and L-leucine. L-leucine can then be exported outside the cytoplasm through a transporter: L-amino acid efflux transporter. In the final step, ketoleucine can be catalyzed to form L-leucine by branched-chain amino-acid aminotransferase (IlvE) and tyrosine aminotransferase (TryB). L-Glutamic acid can also be transformed into oxoglutaric acid by these two enzymes. Tyrosine aminotransferase can be suppressed by lecuine, and inhibited by 2-keto-isovarlerate and its end product, tyrosine. 2-ketoisocaproate can not be introduced if 2-keto-isovarlerate inhibit TyrB and IlvE is absent.